Cardiolipin Biosynthesis CL(10:0/15:0/i-15:0/i-21:0) (SMP0178029)

Organism: Homo sapiens
Category: Metabolite Pathway / Metabolic

Summary:
Cardiolipin (CL) is an important component of the inner mitochondrial membrane where it constitutes about 20% of the total lipid composition. It is essential for the optimal function of numerous enzymes that are involved in mitochondrial energy metabolism (Wikipedia). Cardiolipin biosynthesis occurs mainly in the mitochondria, but there also exists an alternative synthesis route for CDP-diacylglycerol that takes place in the endoplasmic reticulum. This second route may supplement this pathway. All membrane-localized enzymes are coloured dark green in the image. First, dihydroxyacetone phosphate (or glycerone phosphate) from glycolysis is used by the cytosolic enzyme glycerol-3-phosphate dehydrogenase [NAD(+)] to synthesize sn-glycerol 3-phosphate. Second, the mitochondrial outer membrane enzyme glycerol-3-phosphate acyltransferase esterifies an acyl-group to the sn-1 position of sn-glycerol 3-phosphate to form 1-acyl-sn-glycerol 3-phosphate (lysophosphatidic acid or LPA). Third, the enzyme 1-acyl-sn-glycerol-3-phosphate acyltransferase converts LPA into phosphatidic acid (PA or 1,2-diacyl-sn-glycerol 3-phosphate) by esterifying an acyl-group to the sn-2 position of the glycerol backbone. PA is then transferred to the inner mitochondrial membrane to continue cardiolipin synthesis. Fourth, magnesium-dependent phosphatidate cytidylyltransferase catalyzes the conversion of PA into CDP-diacylglycerol. Fifth, CDP-diacylglycerol--glycerol-3-phosphate 3-phosphatidyltransferase synthesizes phosphatidylglycerophosphate (PGP). Sixth, phosphatidylglycerophosphatase and protein-tyrosine phosphatase dephosphorylates PGP to form phosphatidylglycerol (PG). Last, cardiolipin synthase catalyzes the synthesis of cardiolipin by transferring a phosphatidyl group from a second CDP-diacylglycerol to PG. It requires a divalent metal cation cofactor.

Proteins:
Glycerol-3-phosphate dehydrogenase [NAD(+)], cytoplasmic (GPD1, P21695); 1-Acyl-sn-glycerol-3-phosphate acyltransferase epsilon (AGPAT5, Q9NUQ2); Phosphatidate cytidylyltransferase 2 (CDS2, O95674); CDP-diacylglycerol--glycerol-3-phosphate 3-phosphatidyltransferase, mitochondrial (PGS1, Q32NB8); Phosphatidylglycerophosphatase and protein-tyrosine phosphatase 1 (PTPMT1, Q8WUK0); Cardiolipin synthase (CRLS1, Q9UJA2); Glycerol-3-phosphate acyltransferase

Genes in the diagram:
GPAM

Metabolites:
CDP-DG(10:0/15:0); CDP-DG(i-15:0/i-21:0); Coenzyme A; Cytidine monophosphate; Cytidine triphosphate; Decanoyl-CoA; Dihydroxyacetone phosphate; Glycerol 3-phosphate; Hydrogen Ion; LysoPA(10:0/0:0); NAD; NADH; PA(10:0/15:0); Pentadecanoyl-CoA; PG(16:0/16:0); PGP(10:0/15:0); Phosphate; Pyrophosphate; Water

Reactions among these elements:
1. Dihydroxyacetone phosphate + NADH => Glycerol 3-phosphate + NAD; enzyme: Glycerol-3-phosphate dehydrogenase [NAD(+)], cytoplasmic (GPD1)
2. Decanoyl-CoA + Glycerol 3-phosphate => Coenzyme A + LysoPA(10:0/0:0); enzyme: Glycerol-3-phosphate acyltransferase (GPAM), glycerol-3-phosphate acyltransferase
3. LysoPA(10:0/0:0) + Pentadecanoyl-CoA => Coenzyme A + PA(10:0/15:0); enzyme: 1-Acyl-sn-glycerol-3-phosphate acyltransferase epsilon

References:
PMID 16678169, PMID 21173190, PMID 22409430, PMID 18238778, PMID 24549054, PMID 7772607, PMID 14702039, PMID 17974005